PWY2 in an organism or community that the file does not name
Subsystem of 380_genome (pavan-kumar-s/community_modelling), a genome-scale metabolic model of an organism or community that the file does not name. It holds 3 reactions and 3 genes.

1. hydrogen-peroxide:hydrogen-peroxide oxidoreductase, EC 1.11.1.6, 1.11.1.21
   2 H2O2 -> 2 H2O + O2  (cytosol)
   Genes: NODE_6_95052_96824 or NODE_8_142559_144292 or NODE_8_140673_142424

2. methanol:hydrogen-peroxide oxidoreductase, EC 1.11.1.6, 1.11.1.21
   H2O2 + Methanol -> 2 H2O + Formaldehyde  (cytosol)
   Genes: NODE_6_95052_96824 or NODE_8_142559_144292 or NODE_8_140673_142424

3. Hydorogen-peroxide:hydrogen-peroxide oxidoreductase, EC 1.11.1.6, 1.11.1.21
   4 O2 + 2 3-Hydroxyanthranilate -> 2 H+ + 2 H2O2 + 2 O2- + Cinnavalininate  (cytosol)
   Genes: NODE_6_95052_96824 or NODE_8_142559_144292 or NODE_8_140673_142424